KBase model GCF_001655245.1: Porphyrin and chlorophyll metabolism
Organism: Mycolicibacterium vaccae 95051
35 reactions and 25 genes.
The model file names no subsystems; reactions are grouped by the subsystem or pathway that their identifiers have in BiGG, VMH, KEGG or MetaCyc, so a group may be only a fragment of its pathway.

1. Uroporphyrinogen I carboxy-lyase, EC 4.1.1.37
   4 H+ + UroporphyrinogenI <-> 4 CO2 + CoproporphyrinogenI  (cytosol)
   Genes: MYVA_RS11570
   KEGG R04972

2. S-Adenosyl-L-methionine:precorrin-4 C20-methyltransferase, EC 2.1.1.130
   S-Adenosyl-L-methionine + Precorrin 2 <-> S-Adenosyl-homocysteine + H+ + Precorrin 3A  (cytosol)
   Genes: MYVA_RS16260
   KEGG R03948

3. Precorrin 5 <=> Precorrin 6X, EC 2.1.1.152
   H2O + S-Adenosyl-L-methionine + Precorrin 5 <-> S-Adenosyl-homocysteine + Acetate + 2 H+ + Precorrin 6A  (cytosol)
   Genes: MYVA_RS01680
   KEGG R05219

4. cobalt-precorrin-4 methyltransferase, EC 2.1.1.133
   S-Adenosyl-L-methionine + Cobalt-precorrin 4 <-> S-Adenosyl-homocysteine + H+ + Cobalt-precorrin 5  (cytosol)
   Genes: MYVA_RS01710
   KEGG R05810

5. S-adenosyl-L-methionine:precorrin-4 C11 methyltransferase, EC 2.1.1.133
   S-Adenosyl-L-methionine + Precorrin 4 <-> S-Adenosyl-homocysteine + H+ + Precorrin 5  (cytosol)
   Genes: MYVA_RS01710
   KEGG R05181

6. S-Adenosyl-L-methionine:precorrin-3B C17-methyltransferase, EC 2.1.1.131
   S-Adenosyl-L-methionine + Precorrin 3B <-> S-Adenosyl-homocysteine + 2 H+ + Precorrin 4  (cytosol)
   Genes: MYVA_RS16260
   KEGG R05180

7. precorrin-3B C17-methyltransferase, EC 2.1.1.131
   S-Adenosyl-L-methionine + Cobalt-precorrin 3 <-> S-Adenosyl-homocysteine + Cobalt-precorrin 4  (cytosol)
   Genes: MYVA_RS16260
   KEGG R05809

8. 5-aminolevulinate hydro-lyase (adding 5-aminolevulinate and cyclizing; porphobilinogen-forming), EC 4.2.1.24
   2 5-Aminolevulinate -> 2 H2O + H+ + Porphobilinogen  (cytosol)
   Genes: MYVA_RS03375
   KEGG R00036

9. porphobilinogen:(4-[2-carboxyethyl]-3-[carboxymethyl]pyrrol-2-yl)methyltransferase (hydrolysing), EC 2.5.1.61, 4.3.1.8
   H2O + 4 Porphobilinogen -> 4 NH3 + Hydroxymethylbilane  (cytosol)
   Genes: MYVA_RS03365
   KEGG R00084

10. Hydroxymethylbilane hydro-lyase(cyclizing), EC 4.2.1.75
   Hydroxymethylbilane <-> H2O + UroporphyrinogenIII  (cytosol)
   Genes: MYVA_RS03370
   KEGG R03165

11. Uroporphyrinogen-III carboxy-lyase, EC 4.1.1.37
   4 H+ + UroporphyrinogenIII <-> 4 CO2 + CoproporphyrinogenIII  (cytosol)
   Genes: MYVA_RS11570
   KEGG R03197

12. Coproporphyrinogen:oxygen oxidoreductase(decarboxylating), EC 1.3.3.3
   O2 + 2 H+ + CoproporphyrinogenIII <-> 2 H2O + 2 CO2 + ProtoporphyrinogenIX  (cytosol)
   Genes: MYVA_RS17925
   KEGG R03220

13. Protoporphyrinogen-IX:oxygen oxidoreductase, EC 1.3.3.4
   3 O2 + 2 ProtoporphyrinogenIX <-> 6 H2O + 2 Protoporphyrin  (cytosol)
   Genes: MYVA_RS11575
   KEGG R03222

14. protoheme ferro-lyase (protoporphyrin-forming), EC 4.99.1.1
   Protoporphyrin + Fe2+ <-> Heme + 2 H+  (cytosol)
   Genes: MYVA_RS12930
   KEGG R00310

15. protoheme IX farnesyltransferase, EC 2.5.1.-
   H2O + Heme + Farnesyldiphosphate <-> PPi + H+ + hemeO  (cytosol)
   Genes: MYVA_RS12770
   KEGG R07411

16. (S)-4-Amino-5-oxopentanoate 4,5-aminomutase, EC 5.4.3.8
   5-Aminolevulinate <-> L-Glutamate1-semialdehyde  (cytosol)
   Genes: MYVA_RS03440 and MYVA_RS03295
   KEGG R02272

17. L-glutamate-semialdehyde: NADP+ oxidoreductase(L-glutamyl-tRNA(Glu)-forming), EC 1.2.1.70
   NADPH + H+ + L-Glutamyl-tRNA-Glu <-> NADP + L-Glutamate1-semialdehyde + tRNA-Glu  (cytosol)
   Genes: MYVA_RS03360
   KEGG R04109

18. L-Glutamate:tRNA(Glu) ligase (AMP-forming), EC 6.1.1.17, 6.1.1.24
   ATP + L-Glutamate + tRNA-Glu -> PPi + AMP + H+ + L-Glutamyl-tRNA-Glu  (cytosol)
   Genes: MYVA_RS09835
   KEGG R05578

19. precorrin-8X methylmutase, EC 5.4.1.2, 5.4.99.60
   2 H+ + Cobalt-precorrin 8 <-> Cobyrinate  (cytosol)
   Genes: MYVA_RS16255
   KEGG R05814

20. cob(II)yrinic acid-a,c-diamide:FMN oxidoreductase, EC 1.16.8.1
   FMNH2 + 2 Cob(II)yrinate diamide <-> FMN + 3 H+ + 2 Cob(I)yrinate diamide  (cytosol)
   Genes: MYVA_RS01705
   KEGG R05218

21. ATP:cob(I)yrinic acid-a,c-diamide Cobeta-adenosyltransferase, EC 2.5.1.17
   ATP + H+ + Cob(I)yrinate diamide <-> Triphosphate + Adenosyl cobyrinate diamide  (cytosol)
   Genes: MYVA_RS10780
   KEGG R05220

22. ATP:cobinamide Cobeta-adenosyltransferase, EC 2.5.1.17
   ATP + H+ + Cobinamide <-> Triphosphate + Adenosyl cobinamide  (cytosol)
   Genes: MYVA_RS10780
   KEGG R07268

23. Adenosyl cobinamide kinase, EC 2.7.1.156
   ATP + Adenosyl cobinamide <-> ADP + H+ + Adenosyl cobinamide phosphate  (cytosol)
   Genes: MYVA_RS01695
   KEGG R05221

24. adenosylcobyric acid:(R)-1-aminopropan-2-yl phosphate ligase, EC 6.3.1.10
   ATP + (R)-1-Aminopropan-2-yl phosphate + Adenosylcobyric acid <-> ADP + Phosphate + H+ + Adenosyl cobinamide phosphate  (cytosol)
   Genes: MYVA_RS17370
   KEGG R06529

25. Adenosyl cobinamide phosphate guanyltransferase, EC 2.7.7.62
   GTP + Adenosyl cobinamide phosphate <-> PPi + H+ + Adenosylcobinamide-GDP  (cytosol)
   Genes: MYVA_RS01695
   KEGG R05222

26. Adenosylcobalamin 5'-phosphate synthase, EC 2.7.8.26
   alpha-Ribazole + Adenosylcobinamide-GDP <-> H+ + GMP + Calomide  (cytosol)
   Genes: MYVA_RS17150
   KEGG R05223

27. rxn04413, EC 2.7.1.156
   GTP + Adenosyl cobinamide <-> GDP + H+ + Adenosyl cobinamide phosphate  (cytosol)
   Genes: MYVA_RS01695
   KEGG R06558

28. adenosylcobyric acid:(R)-1-aminopropan-2-ol ligase (ADP-forming), EC 6.3.1.10
   ATP + 1-Aminopropan-2-ol + Adenosylcobyric acid <-> ADP + Phosphate + H+ + Adenosyl cobinamide  (cytosol)
   Genes: MYVA_RS17370
   KEGG R07302

29. adenosylcobyric acid synthase (glutamine-hydrolysing), EC 6.3.5.10
   4 H2O + 4 ATP + 4 L-Glutamine + Adenosyl cobyrinate diamide <-> 4 ADP + 4 Phosphate + 4 L-Glutamate + 4 H+ + Adenosylcobyric acid  (cytosol)
   Genes: MYVA_RS01685
   KEGG R05225

30. Fe(II):oxygen oxidoreductase, EC 1.16.3.1
   O2 + 4 H+ + 4 Fe2+ <-> 2 H2O + 4 fe3  (cytosol)
   Genes: MYVA_RS13325 and MYVA_RS27390
   KEGG R00078

31. Nicotinate-nucleotide:dimethylbenzimidazole phospho-D-ribosyltransferase, EC 2.4.2.21
   Nicotinate ribonucleotide + Dimethylbenzimidazole <-> H+ + Niacin + alpha-Ribazole 5'-phosphate  (cytosol)
   Genes: MYVA_RS17145
   KEGG R04148

32. alpha-ribazole 5-phosphate phosphatase, EC 3.1.3.73
   H2O + alpha-Ribazole 5'-phosphate -> Phosphate + alpha-Ribazole  (cytosol)
   KEGG R04594

33. Precorrin 8X 11,12-methylmutase, EC 5.4.1.2, 5.4.99.61
   3 H+ + Precorrin 8 <-> Hydrogenobyrinate  (cytosol)
   Genes: MYVA_RS16255
   KEGG R05177

34. S-Adenosyl-L-methionine:uroporphyrin-III C-methyltransferase, EC 1.3.1.76
   NAD + Precorrin 2 -> NADH + 2 H+ + Sirohydrochlorin  (cytosol)
   KEGG R03947

35. S-Adenosyl-L-methionine:uroporphyrin-III C-methyltransferase, EC 4.99.1.4
   Sirohydrochlorin + Fe2+ -> 2 H+ + Siroheme  (cytosol)
   KEGG R02864

Genes: MYVA_RS01680, MYVA_RS11570, MYVA_RS01710, MYVA_RS17370, MYVA_RS16260, MYVA_RS03365, MYVA_RS03370, MYVA_RS10780, MYVA_RS09835, MYVA_RS03375, MYVA_RS01695, MYVA_RS03440, MYVA_RS03295, MYVA_RS01685, MYVA_RS16255, MYVA_RS12770, MYVA_RS01705, MYVA_RS17925, MYVA_RS17150, MYVA_RS11575, MYVA_RS13325, MYVA_RS27390, MYVA_RS17145, MYVA_RS03360, MYVA_RS12930